Cardiolipin Biosynthesis CL(14:0/18:2(9Z,12Z)/18:1(9Z)/16:0) (SMP0201148)

Organism: Homo sapiens
Category: Metabolic

Reactions among these elements:
1. Dihydroxyacetone phosphate + NADH => Glycerol 3-phosphate + NAD; enzyme: Glycerol-3-phosphate dehydrogenase [NAD(+)], cytoplasmic (GPD1)
2. CDP-DG(14:0/18:2(9Z,12Z)) + Glycerol 3-phosphate => PGP(14:0/18:2(9Z,12Z)) + Cytidine monophosphate; enzyme: CDP-diacylglycerol--glycerol-3-phosphate 3-phosphatidyltransferase, mitochondrial
3. Tetradecanoyl-CoA  + Glycerol 3-phosphate => Coenzyme A + LysoPA(14:0/0:0); enzyme: Glycerol-3-phosphate acyltransferase (GPAM), glycerol-3-phosphate acyltransferase
4. LysoPA(14:0/0:0) + Linoleoyl-CoA => Coenzyme A + PA(14:0/18:2(9Z,12Z)); enzyme: 1-Acyl-sn-glycerol-3-phosphate acyltransferase epsilon

Proteins:
Glycerol-3-phosphate dehydrogenase [NAD(+)], cytoplasmic (GPD1, P21695); 1-Acyl-sn-glycerol-3-phosphate acyltransferase epsilon (AGPAT5, Q9NUQ2); Phosphatidate cytidylyltransferase 2 (CDS2, O95674); CDP-diacylglycerol--glycerol-3-phosphate 3-phosphatidyltransferase, mitochondrial (PGS1, Q32NB8); Phosphatidylglycerophosphatase and protein-tyrosine phosphatase 1 (PTPMT1, Q8WUK0); Cardiolipin synthase (CRLS1, Q9UJA2); Glycerol-3-phosphate acyltransferase

Genes in the diagram:
GPAM

Metabolites:
CDP-DG(14:0/18:2(9Z,12Z)); CDP-DG(18:1(9Z)/16:0); Coenzyme A; Cytidine monophosphate; Cytidine triphosphate; Dihydroxyacetone phosphate; Glycerol 3-phosphate; Hydrogen Ion; Linoleoyl-CoA; LysoPA(14:0/0:0); NAD; NADH; PA(14:0/18:2(9Z,12Z)); PG(16:0/16:0); PGP(14:0/18:2(9Z,12Z)); Phosphate; Pyrophosphate; Tetradecanoyl-CoA ; Water

Summary:
Cardiolipin (CL) is an important component of the inner mitochondrial membrane where it constitutes about 20% of the total lipid composition. It is essential for the optimal function of numerous enzymes that are involved in mitochondrial energy metabolism (Wikipedia). Cardiolipin biosynthesis occurs mainly in the mitochondria, but there also exists an alternative synthesis route for CDP-diacylglycerol that takes place in the endoplasmic reticulum. This second route may supplement this pathway. All membrane-localized enzymes are coloured dark green in the image. First, dihydroxyacetone phosphate (or glycerone phosphate) from glycolysis is used by the cytosolic enzyme glycerol-3-phosphate dehydrogenase [NAD(+)] to synthesize sn-glycerol 3-phosphate. Second, the mitochondrial outer membrane enzyme glycerol-3-phosphate acyltransferase esterifies an acyl-group to the sn-1 position of sn-glycerol 3-phosphate to form 1-acyl-sn-glycerol 3-phosphate (lysophosphatidic acid or LPA). Third, the enzyme 1-acyl-sn-glycerol-3-phosphate acyltransferase converts LPA into phosphatidic acid (PA or 1,2-diacyl-sn-glycerol 3-phosphate) by esterifying an acyl-group to the sn-2 position of the glycerol backbone. PA is then transferred to the inner mitochondrial membrane to continue cardiolipin synthesis. Fourth, magnesium-dependent phosphatidate cytidylyltransferase catalyzes the conversion of PA into CDP-diacylglycerol. Fifth, CDP-diacylglycerol--glycerol-3-phosphate 3-phosphatidyltransferase synthesizes phosphatidylglycerophosphate (PGP). Sixth, phosphatidylglycerophosphatase and protein-tyrosine phosphatase dephosphorylates PGP to form phosphatidylglycerol (PG). Last, cardiolipin synthase catalyzes the synthesis of cardiolipin by transferring a phosphatidyl group from a second CDP-diacylglycerol to PG. It requires a divalent metal cation cofactor.

References:
PMID 16678169, PMID 21173190, PMID 22409430, PMID 18238778, PMID 16460752, PMID 24549054, PMID 7772607, PMID 14702039, PMID 17974005